One subsystem of iMA1267 (SBGlab/SBG_GEMs), a genome-scale metabolic model of an organism or community that the file does not name: 9 reactions and 16 genes.
The model file names no subsystems; reactions are grouped by the subsystem or pathway that their identifiers have in BiGG, VMH, KEGG or MetaCyc, so a group may be only a fragment of its pathway.

1. fumarase, EC 4.2.1.2
   Fumarate + H2O <-> L Malate  (cytosol)
   Genes: ORM49321.1 or ORM46905.1 or ORM46548.1

2. Malate dehydrogenase ubiquinone 8 as acceptor
   L Malate + Ubiquinone 8 -> Oxaloacetate + Ubiquinol 8  (cytosol)
   Genes: ORM46269.1 or ORM45782.1

3. citrate synthase, EC 2.3.3.1, 2.3.3.16, 2.3.3.3
   Acetyl CoA + H2O + Oxaloacetate -> Citrate + CoA + H  (cytosol)
   Genes: ORM50184.1

4. aconitase half reaction A Citrate hydro lyase, EC 4.2.1.3
   Citrate <-> cis Aconitate + H2O  (cytosol)
   Genes: ORM50037.1 or ORM45465.1

5. aconitase half reaction B Isocitrate hydro lyase, EC 4.2.1.3
   cis Aconitate + H2O <-> Isocitrate  (cytosol)
   Genes: ORM45465.1 or ORM50037.1

6. isocitrate dehydrogenase NADP, EC 1.1.1.42
   Isocitrate + NADP+ <-> 2 Oxoglutarate + CO2 + Nicotinamide adenine dinucleotide phosphate reduced  (cytosol)
   Genes: ORM45757.1 or ORM45758.1

7. 2 Oxoglutarate dehydrogenase, EC 1.2.1.52, 1.2.4.2, 1.8.1.4
   2 Oxoglutarate + CoA + NAD+ -> CO2 + Nicotinamide adenine dinucleotide reduced + Succinyl CoA  (cytosol)
   Genes: ORM50179.1 and ORM50178.1 and ORM50177.1

8. succinyl CoA synthetase ADP forming, EC 6.2.1.5
   ATP + CoA + Succinate <-> ADP + Phosphate + Succinyl CoA  (cytosol)
   Genes: ORM50176.1 and ORM50175.1

9. malate dehydrogenase, EC 1.1.1.299, 1.1.1.37
   L Malate + NAD+ <-> H + Nicotinamide adenine dinucleotide reduced + Oxaloacetate  (cytosol)
   Genes: ORM48220.1

Genes: ORM50037.1, ORM45465.1, ORM50179.1, ORM50178.1, ORM50177.1, ORM50184.1, ORM49321.1, ORM46905.1, ORM46548.1, ORM45757.1, ORM45758.1, ORM46269.1, ORM45782.1, ORM50176.1, ORM50175.1, ORM48220.1

Subsystem: Citric Acid Cycle